1628085.168 (emmamglass/ProbioticsAndWomensHealth): Glucosinolate biosynthesis
Organism: Agathobaculum butyriciproducens
6 reactions and 1 gene.
The model file names no subsystems; reactions are grouped by the subsystem or pathway that their identifiers have in BiGG, VMH, KEGG or MetaCyc, so a group may be only a fragment of its pathway.
The model names genes by KEGG entries, such as cso:CLS_19590. These are probably homologs, not this organism's own genes.

1. 2-(2'-methylthio)ethylmalate hydroxymutase (rxn13975_c), EC 5.4.4.-
   2-(2'-Methylthio)ethylmalate <-> 3-(2'-Methylthio)ethylmalate  (cytosol)
   Genes: cso:CLS_19590

2. 2-(3'-methylthio)heptylmalate hydroxymutase (rxn14156_c), EC 5.4.4.-
   2-(7'-Methylthio)heptylmalate <-> 3-(7'-Methylthio)heptylmalate  (cytosol)
   Genes: cso:CLS_19590

3. 2-(3'-methylthio)butylmalate hydroxymutase (rxn14059_c), EC 5.4.4.-
   2-(4'-Methylthio)butylmalate <-> 3-(4'-Methylthio)butylmalate  (cytosol)
   Genes: cso:CLS_19590

4. 2-(3'-methylthio)pentylmalate hydroxymutase (rxn14278_c), EC 5.4.4.-
   2-(5'-Methylthio)pentylmalate <-> 3-(5'-Methylthio)pentylmalate  (cytosol)
   Genes: cso:CLS_19590

5. 2-(3'-methylthio)hexylmalate hydroxymutase (rxn13995_c), EC 5.4.4.-
   2-(6'-Methylthio)hexylmalate <-> 3-(6'-Methylthio)hexylmalate  (cytosol)
   Genes: cso:CLS_19590

6. 2-(3'-methylthio)propylmalate hydroxymutase (rxn14248_c), EC 5.4.4.-
   2-(3'-Methylthio)propylmalate <-> 3-(3'-Methylthio)propylmalate  (cytosol)
   Genes: cso:CLS_19590